AGORA2 Streptococcus mutans TCI 116: Galactose metabolism
Organism: Streptococcus mutans TCI 116
10 reactions and 18 genes.

- H2O + Lactose 6-phosphate <-> 6-Phospho-D-galactose + D-glucose in the cytosol. 6-phospho-beta-galactosidase (EC 3.2.1.85), no gene assigned.
- H2O + Lactose 6-phosphate <-> 6-Phospho-D-galactose + beta D-glucose in the cytosol. 6-phospho-beta-galactosidase (EC 3.2.1.85), encoded by WP_002266230.1 or K5W_RS0106740.
- 6-Phospho-D-galactose <-> D-Tagatose 6-phosphate in the cytosol. galactose-6-phosphate isomerase (EC 5.3.1.26), encoded by K5W_RS0106770 or K5W_RS0106765.
- 2-Dehydro-3-deoxy-D-galactonate 6-phosphate <-> Glyceraldehyde 3-phosphate + Pyruvate in the cytosol. 2-dehydro-3-deoxy-6-phosphogalactonate aldolase (EC 4.1.2.21), encoded by K5W_RS0104310 or WP_002279645.1.
- D-Tagatose 1,6-biphosphate <-> Dihydroxyacetone phosphate + Glyceraldehyde 3-phosphate in the cytosol. Tagatose-bisphosphate aldolase (EC 4.1.2.40), encoded by K5W_RS0106755 or K5W_RS0100535.
- ATP + D-Galactose -> ADP + D-galactopyranose 1-phosphate + H+ in the cytosol. Galactokinase (EC 2.7.1.6), encoded by WP_002262879.1 or K5W_RS0103970.
- D-galactopyranose 1-phosphate + H+ + UTP <-> Diphosphate + UDP-D-galactose(2-) in the cytosol. Galactose-1-Phosphate Uridylyltransferase (EC 2.7.7.10, 2.7.7.64), encoded by WP_002262880.1 or K5W_RS0103975.
- UDPglucose <-> UDP-D-galactose(2-) in the cytosol. UDPglucose 4-Epimerase (EC 5.1.3.2), encoded by WP_002279589.1 or K5W_RS0109290 or WP_002262881.1 or K5W_RS0103980.
- D-galactopyranose 1-phosphate + UDPglucose <-> D-Glucose 1-phosphate + UDP-D-galactose(2-) in the cytosol. UDPglucose-Hexose-1-Phosphate Uridylyltransferase (EC 2.7.7.12), no gene assigned.
- D-Glucose 1-phosphate + H+ + UTP <-> Diphosphate + UDPglucose in the cytosol. UTP-Glucose-1-Phosphate Uridylyltransferase (EC 2.7.7.9), encoded by galU [WP_002262524.1] or K5W_RS0101360.

Genes: WP_002266230.1, K5W_RS0106740, K5W_RS0104310, WP_002279645.1, K5W_RS0106770, K5W_RS0106765, WP_002262879.1, K5W_RS0103970, WP_002262880.1, K5W_RS0103975, galU, K5W_RS0101360, K5W_RS0106755, K5W_RS0100535, WP_002279589.1, K5W_RS0109290, WP_002262881.1, K5W_RS0103980